Fructose and mannose metabolism rn00520 Amino sugar and nucleotide sugar metabolism rn00541 O-Antigen nucleotide sugar biosynthesis rn01100 Metabolic pathways rn01250 Biosynthesis of nucleotide sugars in an organism or community that the file does not name
Subsystem of combined_model_with_databases_subs (diCenzo-Lab/011_2023_Soybean_FBA), a genome-scale metabolic model of an organism or community that the file does not name. It holds 4 reactions and 8 genes.

- Shoot_MNXM82 -> Shoot_MNXM2 + Shoot_MNXM516 in the cytosol. Shoot R GDPMANDEHYDRA-RXN c, encoded by Shoot_GN7V-42885 or Shoot_GN7V-49966. Rhea 23820; KEGG R00888.
- Shoot_MNXM1 + Shoot_MNXM516 + Shoot_MNXM6 -> Shoot_MNXM193 + Shoot_MNXM5 in the cytosol. Shoot R 1.1.1.271-RXN c, encoded by Shoot_GN7V-59843 or Shoot_GN7V-61539. Rhea 18885; KEGG R05692.
- Root_MNXM82 -> Root_MNXM2 + Root_MNXM516 in the cytosol. Root R GDPMANDEHYDRA-RXN c, encoded by Root_GN7V-42885 or Root_GN7V-49966. Rhea 23820; KEGG R00888.
- Root_MNXM1 + Root_MNXM516 + Root_MNXM6 -> Root_MNXM193 + Root_MNXM5 in the cytosol. Root R 1.1.1.271-RXN c, encoded by Root_GN7V-59843 or Root_GN7V-61539. Rhea 18885; KEGG R05692.

Genes: Shoot_GN7V-59843, Shoot_GN7V-61539, Shoot_GN7V-42885, Shoot_GN7V-49966, Root_GN7V-59843, Root_GN7V-61539, Root_GN7V-42885, Root_GN7V-49966